One subsystem of AGORA2 Escherichia coli KTE60, a genome-scale metabolic model of Escherichia coli KTE60, version 2.01: 16 reactions and 23 genes.

1. 3,4-Dihydroxy-2-butanone-4-phosphate synthase, EC 4.1.99.12
   D-ribulose 5-phosphate(2-) -> 3,4-dihydroxy-2-butanone 4-phosphate + Formate + H+  (cytosol)
   Genes: 1182667.3.3781_6.peg

2. riboflavin synthase, EC 2.5.1.9
   4-(1-D-Ribitylamino)-5-aminouracil + 3,4-dihydroxy-2-butanone 4-phosphate -> 6,7-Dimethyl-8-(1-D-ribityl)lumazine + 2 H2O + phosphate  (cytosol)
   Genes: 1182667.3.955_8.peg

3. riboflavin synthase, EC 2.5.1.9
   2 6,7-Dimethyl-8-(1-D-ribityl)lumazine -> 4-(1-D-Ribitylamino)-5-aminouracil + Riboflavin  (cytosol)
   Genes: 1182667.3.2289_10.peg

4. CTP:riboflavin 5-phosphotransferase
   CTP + Riboflavin <-> CDP + FMN + H+  (cytosol)
   Genes: WP_001296434.1

5. Acid Phosphatase (FMN), EC 3.1.3.2
   FMN + H2O -> phosphate + Riboflavin  (cytosol)
   Genes: WP_000114254.1

6. Riboflavin Kinase, EC 2.7.1.26
   ATP + Riboflavin -> ADP + FMN + H+  (cytosol)
   Genes: 1182667.3.436_19_17.peg

7. FMN Adenylyltransferase, EC 2.7.7.2
   ATP + FMN + H+ -> FAD + Diphosphate  (cytosol)
   Genes: 1182667.3.436_19_17.peg

8. FMN reductase, EC 1.5.1.29
   FMN + H+ + NADH -> Reduced FMN + NAD+  (cytosol)
   Genes: WP_001179443.1 or A1SS_RS06140

9. diaminohydroxyphosphoribosylaminopryrimidine deaminase (25drapp), EC 3.5.4.26
   2,5-Diamino-6-(ribosylamino)-4-(3H)-pyrimidinone 5-phosphate + H2O + H+ -> 5-Amino-6-(5-phosphoribosylamino)uracil + Ammonium  (cytosol)
   Genes: 1182667.3.954_2_5.peg

10. 5-amino-6-(5-phosphoribosylamino)uracil reductase, EC 1.1.1.193
   5-Amino-6-(5-phosphoribosylamino)uracil + H+ + NADPH -> 5-Amino-6-(5-phosphoribitylamino)uracil + NADP+  (cytosol)
   Genes: 1182667.3.954_2_5.peg

11. pyrimidine phosphatase, EC 3.1.3.-
   5-Amino-6-(5-phosphoribitylamino)uracil + H2O -> 4-(1-D-Ribitylamino)-5-aminouracil + phosphate  (cytosol)
   Genes: WP_001298457.1

12. Ferroxidase, EC 1.16.3.1
   4 Fe2+ + 4 H+ + O2 -> 4 Fe3+ + 2 H2O  (cytosol)
   Genes: A1SS_RS06740

13. GTP cyclohydrolase II, EC 3.5.4.25
   GTP + 3 H2O -> 2,5-Diamino-6-hydroxy-4-(5-phosphoribosylamino)-pyrimidine + Formate + 2 H+ + Diphosphate  (cytosol)
   Genes: 1182667.3.1915.peg

14. diaminohydroxyphosphoribosylaminopyrimidine deaminase, EC 3.5.4.26
   2,5-Diamino-6-hydroxy-4-(5-phosphoribosylamino)-pyrimidine + H2O + H+ -> 5-Amino-6-(5-phosphoribosylamino)uracil + Ammonium  (cytosol)
   Genes: (A1SS_RS08420 and A1SS_RS08420) or (A1SS_RS16075 or WP_000012245.1)

15. GTP diphosphokinase, EC 2.7.6.5
   ATP + GTP -> AMP + Guanosine 3-diphosphate 5-triphosphate + H+  (cytosol)
   Genes: A1SS_RS16585 or A1SS_RS12105 or WP_000226815.1

16. 5-Nucleotidase (dTMP), EC 3.1.3.35, 3.1.3.5, 3.1.3.89
   H2O + NMN -> phosphate + N-Ribosylnicotinamide  (cytosol)
   Genes: (A1SS_RS08095 or A1SS_RS10315 or A1SS_RS10305 or A1SS_RS10320) or A1SS_RS22705

Genes: WP_000114254.1, 1182667.3.954_2_5.peg, 1182667.3.3781_6.peg, A1SS_RS08420, A1SS_RS16075, WP_000012245.1, A1SS_RS06740, 1182667.3.436_19_17.peg, WP_001179443.1, A1SS_RS06140, 1182667.3.1915.peg, A1SS_RS16585, A1SS_RS12105, WP_000226815.1, A1SS_RS08095, A1SS_RS10315, A1SS_RS10305, A1SS_RS10320, A1SS_RS22705, WP_001298457.1, WP_001296434.1, 1182667.3.955_8.peg, 1182667.3.2289_10.peg

Subsystem: Vitamin B2 metabolism